SRR9206155.asm1 (Gibbons-Lab/2021_microbiome_course_data): Transport, extracellular
Organism: an organism or community that the file does not name
43 reactions and 30 genes.
The model file names no subsystems; reactions are grouped by the subsystem or pathway that their identifiers have in BiGG, VMH, KEGG or MetaCyc, so a group may be only a fragment of its pathway.

reaction | equation | compartment | EC | gene rule | PMID
ABTt: L arabinitol transport via passive diffusion | L Arabinitol [extracellular space] <-> L Arabinitol [cytosol] | several | - | - | -
ACALDt: Acetaldehyde reversible transport | Acetaldehyde [extracellular space] <-> Acetaldehyde [cytosol] | several | - | none (spontaneous) | -
ACGLUtd: Transport of N-Acetyl-L-Glutamate, Diffusion | N-Acetyl-L-glutamate [cytosol] <-> N-Acetyl-L-glutamate [extracellular space] | several | - | - | -
ALAt2r: L alanine reversible transport via proton symport | L-Alanine [extracellular space] + H+ [extracellular space] -> L-Alanine [cytosol] + H+ [cytosol] | several | - | k141_27_37 | -
ALAt4: Alanine-Sodium symporter | L-Alanine [extracellular space] + Sodium [extracellular space] -> L-Alanine [cytosol] + Sodium [cytosol] | several | - | k141_27_37 or k141_68_139 | -
ASNt4: L-asparagine transport in via sodium symport | L-Asparagine [extracellular space] + Sodium [extracellular space] -> L-Asparagine [cytosol] + Sodium [cytosol] | several | - | k141_68_139 | -
BZt: Benzoate transport (diffusion) | Benzoate [extracellular space] <-> Benzoate [cytosol] | several | - | none (spontaneous) | -
CAATPS | ATP [cytosol] + 2 Calcium [cytosol] + H2O [cytosol] -> ADP [cytosol] + 2 Calcium [extracellular space] + H+ [extracellular space] + Phosphate [cytosol] | several | - | k141_29_26 | -
CO2t: CO2 transporter via diffusion | CO2 [extracellular space] <-> CO2 [cytosol] | several | - | none (spontaneous) | -
DRIBabc: Deoxyribose transport via ABC system | ATP [cytosol] + Deoxyribose [extracellular space] + H2O [cytosol] -> ADP [cytosol] + Deoxyribose [cytosol] + H+ [cytosol] + Phosphate [cytosol] | several | - | k141_131_11 | -
D_LACt2: D lactate transport via proton symport | H+ [extracellular space] + D-Lactate [extracellular space] -> H+ [cytosol] + D-Lactate [cytosol] | several | - | k141_46_57 | -
FE2t: Iron  II  transport | Fe2+ [extracellular space] -> Fe2+ [cytosol] | several | - | k141_131_2 or k141_27_46 or k141_28_13 or k141_32_130 | -
GCALDt: Glycoaldehydye reversible transport | Glycolaldehyde [extracellular space] <-> Glycolaldehyde [cytosol] | several | - | - | -
GLCt2: D-glucose transport in via proton symport | D-Glucose [extracellular space] + H+ [extracellular space] -> D-Glucose [cytosol] + H+ [cytosol] | several | - | k141_120_6 or k141_68_115 | -
GLYALDt: Glyceraldehyde facilitated diffusion | D-Glyceraldehyde [extracellular space] <-> D-Glyceraldehyde [cytosol] | several | - | k141_108_166 | -
GLYCLTt: Glycolate transport via diffusion | Glycolate [extracellular space] <-> Glycolate [cytosol] | several | - | - | -
GLYCLTt2r: Glycolate transport via proton symport, reversible | Glycolate [extracellular space] + H+ [extracellular space] -> Glycolate [cytosol] + H+ [cytosol] | several | - | k141_46_57 | -
GLYCt: Glycerol transport via channel | Glycerol [cytosol] <-> Glycerol [extracellular space] | several | - | k141_108_166 | -
GLYt2r: Glycine reversible transport via proton symport | Glycine [extracellular space] + H+ [extracellular space] -> Glycine [cytosol] + H+ [cytosol] | several | - | k141_27_37 | -
GLYt4: Glycine transport via sodium symport | Glycine [extracellular space] + Sodium [extracellular space] -> Glycine [cytosol] + Sodium [cytosol] | several | - | k141_68_139 | -
GUAt: Guanine transport | Guanine [extracellular space] <-> Guanine [cytosol] | several | - | k141_44_119 | -
H2Ot: H2O transport via diffusion | H2O [extracellular space] <-> H2O [cytosol] | several | - | k141_108_166 or k141_120_6 or k141_1_149 (can also be spontaneous) | -
Kt2r: Potassium reversible transport  via proton symport | H+ [extracellular space] + Potassium [extracellular space] -> H+ [cytosol] + Potassium [cytosol] | several | - | k141_112_3 or (k141_112_3 and k141_74_3) | -
LCTSt: Lactose transport via proton symport | H+ [extracellular space] + Lactose [extracellular space] -> H+ [cytosol] + Lactose [cytosol] | several | - | - | -
L_LACt2r: L lactate reversible transport via proton symport | H+ [extracellular space] + L-Lactate [extracellular space] -> H+ [cytosol] + L-Lactate [cytosol] | several | - | k141_46_57 | -
MANt2: D mannose transport in via proton symport | H+ [extracellular space] + D-Mannose [extracellular space] -> H+ [cytosol] + D-Mannose [cytosol] | several | - | k141_62_56 or k141_68_104 | -
NAt: Sodium transport (uniport) | Sodium [extracellular space] -> Sodium [cytosol] | several | - | k141_120_6 or k141_30_58 | -
NAt3_1: Sodium proton antiporter  HNA is 11 | H+ [extracellular space] + Sodium [cytosol] -> H+ [cytosol] + Sodium [extracellular space] | several | - | k141_108_107 or k141_134_7 or k141_71_6 or k141_97_52 | -
NH4t: Ammonia reversible transport | Ammonium [extracellular space] <-> Ammonium [cytosol] | several | - | k141_74_8 | -
NOt: NO transport (diffusion) | Nitric oxide [extracellular space] <-> Nitric oxide [cytosol] | several | - | - | -
OCDCEAt: Octadecenoate  n C181  transport in via uniport | Octadecenoate (n-C18:1) [extracellular space] <-> Octadecenoate (n-C18:1) [cytosol] | several | - | - | -
PACALDt: Phenylacetaldehyde transport  extracellular | Phenylacetaldehyde [cytosol] <-> Phenylacetaldehyde [extracellular space] | several | - | - | -
PHEMEt: Heme transport | Protoheme [extracellular space] <-> Protoheme [cytosol] | several | - | - | -
PIt2r: Phosphate reversible transport via symport | H+ [extracellular space] + Phosphate [extracellular space] -> H+ [cytosol] + Phosphate [cytosol] | several | - | k141_112_34 or k141_119_9 | -
PROt2r: L proline reversible transport via proton symport | H+ [extracellular space] + L-Proline [extracellular space] -> H+ [cytosol] + L-Proline [cytosol] | several | - | k141_108_82 | -
PROt4: Na+/Proline-L symporter | Sodium [extracellular space] + L-Proline [extracellular space] -> Sodium [cytosol] + L-Proline [cytosol] | several | - | k141_30_58 | -
PTRCORNt7: Putrescine/ornithine antiporter | Ornithine [cytosol] + Putrescine [extracellular space] <-> Ornithine [extracellular space] + Putrescine [cytosol] | several | - | - | -
SPMDt3i: Spermidine transport in via proton antiport | H+ [extracellular space] + Spermidine [cytosol] -> H+ [cytosol] + Spermidine [extracellular space] | several | - | - | -
SUCCt2r: Succinate transport via proton symport | H+ [extracellular space] + Succinate [extracellular space] -> H+ [cytosol] + Succinate [cytosol] | several | - | k141_61_7 | -
THYMt: Thymine reversible transport via facilated diffusion | Thymine [extracellular space] <-> Thymine [cytosol] | several | - | k141_44_119 | -
URAt: Uracil transport via facilated diffusion | Uracil [extracellular space] <-> Uracil [cytosol] | several | - | k141_111_121 or k141_44_119 | -
UREAt: Urea transport via facilitate diffusion | Urea [extracellular space] <-> Urea [cytosol] | several | - | k141_108_166 or k141_120_6 or k141_30_58 | -
XYLt: D xylose reversible transport | D-Xylose [extracellular space] <-> D-Xylose [cytosol] | several | - | k141_44_436 | -

Genes: k141_27_37, k141_68_139, k141_29_26, k141_131_11, k141_46_57, k141_131_2, k141_27_46, k141_28_13, k141_32_130, k141_120_6, k141_68_115, k141_108_166, k141_44_119, k141_1_149, k141_112_3, k141_74_3, k141_62_56, k141_68_104, k141_30_58, k141_108_107, k141_134_7, k141_71_6, k141_97_52, k141_74_8, k141_112_34, k141_119_9, k141_108_82, k141_61_7, k141_111_121, k141_44_436